AGORA2 Acinetobacter baumannii AC30: Alanine and aspartate metabolism
Organism: Acinetobacter baumannii AC30
10 reactions and 19 genes.

1. Alanine Racemase (ALAR), EC 5.1.1.1
   L-alanine <=> D-alanine  (cytosol)
   Genes: 1224747.3.984.peg or 1224747.3.2834.peg

2. D-alanine--D-alanine ligase (EC 6.3.2.4) (ALAALA)
   2 D-alanine + ATP => ADP + D-Alanyl-D-alanine + H+ + phosphate  (cytosol)

3. D-Amino acid dehydrogenase (DAAD), EC 1.4.99.1
   D-alanine + FAD + H2O => FADH2 + Ammonium + Pyruvate  (cytosol)
   Genes: Acinetobacter_baumannii_AC30__.RAST.CDS.1238 or Acinetobacter_baumannii_AC30__.RAST.CDS.966

4. ala-L[c]:3-oxopropanoate aminotransferase (L_ALAOPAT), EC 2.6.1.18
   2-methyl-3-oxopropanoate + L-alanine <=> (S)-3-aminoisobutyric acid + Pyruvate  (cytosol)
   Genes: Acinetobacter_baumannii_AC30__.RAST.CDS.160

5. Argininosuccinate Lyase (ARGSL), EC 4.3.2.1
   N(omega)-(L-Arginino)succinate <=> L-arginine + Fumarate  (cytosol)
   Genes: 1224747.3.3040_25.peg or 1224747.3.3089_26.peg

6. Argininosuccinate Synthase (ARGSS), EC 6.3.4.5
   L-aspartate + ATP + L-citrulline => AMP + N(omega)-(L-Arginino)succinate + H+ + Diphosphate  (cytosol)
   Genes: 1224747.3.2925_23.peg

7. Asparagine Synthase (Glutamine-Hydrolysing) (ASNS1), EC 6.3.5.4
   L-aspartate + ATP + L-glutamine + H2O => AMP + L-asparagine + L-glutamate + H+ + Diphosphate  (cytosol)

8. L-Asparagine Amidohydrolase / Cyanoamino Acid Metabolism / Nitrogen Metabolism Ec:3.5.1.1 Ec:3.5.1.38 (r0127)
   L-asparagine + H2O => L-aspartate + Ammonium  (cytosol)
   Genes: 1224747.3.3178_15.peg or 1224747.3.481_16.peg

9. L-aspartase (ASPT), EC 4.3.1.1
   L-aspartate => Fumarate + Ammonium  (cytosol)
   Genes: Acinetobacter_baumannii_AC30__.RAST.CDS.880

10. Aspartate Transaminase (ASPTA), EC 2.6.1.1
   2-Oxoglutarate + L-aspartate <=> L-glutamate + Oxaloacetate  (cytosol)
   Genes: 1224747.3.1263.peg or 1224747.3.1354.peg or 1224747.3.27.peg or 1224747.3.3281.peg or 1224747.3.3296.peg or 1224747.3.3399.peg or 1224747.3.3400.peg or 1224747.3.92.peg